1262930.0 (lanl/friendlyNets): Cysteine and methionine metabolism
Organism: Prevotella sp. CAG:5226
15 reactions and 9 genes.
The model file names no subsystems; reactions are grouped by the subsystem or pathway that their identifiers have in BiGG, VMH, KEGG or MetaCyc, so a group may be only a fragment of its pathway.

1. acetyl-CoA:L-serine O-acetyltransferase, EC 2.3.1.30
   Acetyl-CoA + L-Serine -> CoA + O-Acetyl-L-serine  (cytosol)
   Genes: CDA45274.1

2. O3-acetyl-L-serine:hydrogen-sulfide 2-amino-2-carboxyethyltransferase, EC 2.5.1.47, 2.5.1.65
   H2S + O-Acetyl-L-serine -> Acetate + L-Cysteine  (cytosol)
   Genes: CDA45284.1

3. L-Cysteine:2-oxoglutarate aminotransferase, EC 2.6.1.1, 2.6.1.3
   2-Oxoglutarate + L-Cysteine <-> Mercaptopyruvate + L-Glutamate  (cytosol)
   Genes: CDA44643.1 or CDA46090.1

4. O-Succinyl-L-homoserine succinate-lyase (adding cysteine), EC 2.5.1.48, 4.2.99.9
   L-Cysteine + O-Succinyl-L-homoserine <-> (2R)-2-azaniumyl-4-{[(2R)-2-azaniumyl-2-carboxylatoethyl]sulfanyl}butanoate + Succinate + H+  (cytosol)
   Genes: CDA43286.1

5. RXN-721
   L-Cysteine + O-Acetyl-L-homoserine -> Acetate + H+ + (2R)-2-azaniumyl-4-{[(2R)-2-azaniumyl-2-carboxylatoethyl]sulfanyl}butanoate  (cytosol)

6. Methylthioadenosine methylthioribohydrolase, EC 3.2.2.16, 3.2.2.9
   5-Methylthioadenosine + H2O <-> Adenine + 5-Methylthio-D-ribose  (cytosol)
   Genes: CDA42017.1 and CDA42017.1

7. S-Adenosyl-L-homocysteine homocysteinylribohydrolase, EC 3.2.2.9
   S-Adenosyl-homocysteine + H2O <-> Adenine + S-Ribosylhomocysteine  (cytosol)
   Genes: CDA42017.1

8. Succinyl-CoA:L-homoserine O-succinyltransferase, EC 2.3.1.46
   Succinyl-CoA + L-Homoserine -> CoA + O-Succinyl-L-homoserine  (cytosol)
   Genes: CDA43194.1

9. O4-succinyl-L-homoserine:hydrogen sulfide S-(3-amino-3-carboxypropyl)transferase, EC 2.5.1.-, 2.5.1.48
   O-Succinyl-L-homoserine + H2S -> Succinate + Homocysteine  (cytosol)
   Genes: CDA43286.1

10. 5-Methyltetrahydrofolate:L-homocysteine S-methyltransferase, EC 2.1.1.13
   Homocysteine + 5-Methyltetrahydrofolate <-> L-Methionine + Tetrahydrofolate  (cytosol)
   Genes: CDA45487.1

11. ATP:L-methionine S-adenosyltransferase, EC 2.5.1.6
   L-Methionine + H2O + ATP -> S-Adenosyl-L-methionine + Phosphate + PPi + H+  (cytosol)
   Genes: CDA42026.1

12. Acetyl-CoA:L-homoserine O-acetyltransferase, EC 2.3.1.31
   Acetyl-CoA + L-Homoserine -> CoA + O-Acetyl-L-homoserine  (cytosol)

13. O-acetyl-L-homoserine acetate-lyase (L-homocysteine forming)
   O-Acetyl-L-homoserine + H2S2O3 + trdrd -> Acetate + H+ + Sulfite + Homocysteine + trdox  (cytosol)
   Genes: CDA43286.1

14. O-acetyl-L-homoserine:hydrogen sulfide S-(3-amino-3-carboxypropyl)transferase, EC 2.5.1.49, 4.2.99.10
   H2S + O-Acetyl-L-homoserine -> Acetate + Homocysteine  (cytosol)
   Genes: CDA43286.1

15. S-Adenosyl-L-homocysteine hydrolase, EC 3.3.1.1
   H2O + S-Adenosyl-homocysteine -> Homocysteine + Adenosine  (cytosol)

Genes: CDA45274.1, CDA42017.1, CDA45284.1, CDA43286.1, CDA42026.1, CDA44643.1, CDA46090.1, CDA45487.1, CDA43194.1